Glyoxylate and dicarboxylate metabolism in Yersinia pestis Pestoides F
Subsystem of Yersinia pestis Pestoides F (ModelSEED/ProjectNotebooks), a genome-scale metabolic model of Yersinia pestis Pestoides F. It holds 12 reactions and 14 genes.
The model file names no subsystems; reactions are grouped by the subsystem or pathway that their identifiers have in BiGG, VMH, KEGG or MetaCyc, so a group may be only a fragment of its pathway.

- Glycolaldehyde + H2O + NAD <=> 2 H+ + NADH + Glycolate in the cytosol. glycolaldehyde:NAD+ oxidoreductase (EC 1.2.1.21), encoded by GAP.
- NADP + Glycolate <=> NADPH + Glyoxalate + H+ in the cytosol. Glycolate:NADP+ oxidoreductase (EC 1.1.1.26, 1.1.1.79), encoded by peg_200.
- Isocitrate <=> Succinate + Glyoxalate in the cytosol. Isocitrate glyoxylate-lyase (EC 4.1.3.1), encoded by peg_352.
- 4-Hydroxy-2-oxoglutarate <=> Glyoxalate + Pyruvate in the cytosol. 4-Hydroxy-2-oxoglutarate glyoxylate-lyase (EC 4.1.3.16, 4.1.3.42), encoded by peg_1164.
- NAD + Glycolate <=> Glyoxalate + H+ + NADH in the cytosol. Glycolate:NAD+ oxidoreductase (EC 1.1.1.26, 1.1.1.29, 1.1.99.14), encoded by peg_200.
- meso-Tartrate + NAD <=> H+ + NADH + Oxaloglycolate in the cytosol. meso-Tartaric acid:NAD+ oxidoreductase (EC 1.1.1.93), encoded by peg_1946.
- Tartrate + NAD <=> H+ + NADH + Oxaloglycolate in the cytosol. tartrate dehydrogenase (EC 1.1.1.93), encoded by peg_1946.
- 2-Phosphoglycolate + H2O => Phosphate + H+ + Glycolate in the cytosol. 2-Phosphoglycolate phosphohydrolase (EC 3.1.3.18), encoded by peg_262.
- Hydroxypyruvate <=> Tartronate semialdehyde in the cytosol. Hydroxypyruvate ketol-isomerase (EC 5.3.1.22), encoded by peg_2463.
- H2O + 10-Formyltetrahydrofolate => Formate + Tetrahydrofolate + H+ in the cytosol. 10-Formyltetrahydrofolate amidohydrolase (EC 3.5.1.10), encoded by peg_1088.
- Formate + NAD => CO2 + NADH in the cytosol. Formate:NAD+ oxidoreductase (EC 1.17.1.9, 1.2.1.2), encoded by peg_220 or peg_219 or peg_216 or peg_3857.
- 2 H2O2 => O2 + 2 H2O in the cytosol. hydrogen-peroxide:hydrogen-peroxide oxidoreductase (EC 1.11.1.21, 1.11.1.6), encoded by peg_2493 or peg_3002.

Genes: GAP, peg_352, peg_200, peg_1164, peg_1946, peg_262, peg_2463, peg_220, peg_219, peg_216, peg_3857, peg_1088, peg_2493, peg_3002